Results_151012_ethanol_0.25_iMM904_NADcorrected_1127_FTHFLm_YPEtoh (tlawrence3/Tasmanian-Devil): Transport, Vacuolar
Organism: Saccharomyces cerevisiae S288C
7 reactions.
The model file names no subsystems; reactions are grouped by the subsystem or pathway that their identifiers have in BiGG, VMH, KEGG or MetaCyc, so a group may be only a fragment of its pathway.

- CO2 [cytosol] <-> CO2 [vacuole]. CO2 vacuolar transport, no gene assigned.
- Glycogen [cytosol] -> Glycogen [vacuole]. Glycogen vacuolar  transport  via autophagy, no gene assigned.
- D_Glucose [cytosol] <-> D_Glucose [vacuole]. Glucose transport  vacuolar, no gene assigned.
- H2O [cytosol] <-> H2O [vacuole]. H2O transport  vacuolar, no gene assigned.
- phosphatidylethanolamine yeast specific [cytosol] <-> phosphatidylethanolamine yeast specific [vacuole]. Phosphatidylethanolamine vacuolar transport  yeast specific, no gene assigned.
- phosphatidylserine yeast specific [cytosol] <-> phosphatidylserine yeast specific [vacuole]. Phosphatidylserine vacuolar transport  yeast specific, no gene assigned.
- H [cytosol] + Trehalose [cytosol] <-> H [vacuole] + Trehalose [vacuole]. Trehalose vacuolar transport via proton symport, no gene assigned.